One subsystem of Psychrobacter_sp__A36_bc80__testmultiplegenomes_RAST_fbamodel_SEED_model (TheMEMOLab/SalmonMicrobialGenomeAtlas_SMGA), a genome-scale metabolic model of Psychrobacter sp.: 105 reactions and 152 genes.
The model file names no subsystems; reactions are grouped by the subsystem or pathway that their identifiers have in BiGG, VMH, KEGG or MetaCyc, so a group may be only a fragment of its pathway.

1. hydrogenase (ubiquinone-8: 2 protons) (periplasm), EC 1.18.99.1
   2 H+ [cytosol_0] + H2 [cytosol_0] + Ubiquinone-8 [cytosol_0] → 2 H+ [extracellular_0] + Ubiquinol-8 [cytosol_0]
   Genes: Psychrobacter_sp._A36_bc80__testmultiplegenomes.RAST.CDS.1950

2. NAD(P) transhydrogenase (periplasm), EC 1.6.1.1
   NADH [cytosol_0] + NADP [cytosol_0] + 2 H+ [extracellular_0] → NAD [cytosol_0] + NADPH [cytosol_0] + 2 H+ [cytosol_0]
   Genes: Psychrobacter_sp._A36_bc80__testmultiplegenomes.RAST.CDS.3709 or (Psychrobacter_sp._A36_bc80__testmultiplegenomes.RAST.CDS.3707 or Psychrobacter_sp._A36_bc80__testmultiplegenomes.RAST.CDS.3706 or Psychrobacter_sp._A36_bc80__testmultiplegenomes.RAST.CDS.3708) or Psychrobacter_sp._A36_bc80__testmultiplegenomes.RAST.CDS.3710 or Psychrobacter_sp._A36_bc80__testmultiplegenomes.RAST.CDS.3186

3. Ammonia transport via diffusion
   NH3 [extracellular_0] ⇌ NH3 [cytosol_0]
   Genes: Psychrobacter_sp._A36_bc80__testmultiplegenomes.RAST.CDS.985

4. phosphate transporting ATPase, EC 3.6.3.27, 3.A.1.7.-, 7.3.2.1
   H2O [cytosol_0] + ATP [cytosol_0] + Phosphate [extracellular_0] → ADP [cytosol_0] + 2 Phosphate [cytosol_0] + H+ [cytosol_0]
   Genes: (Psychrobacter_sp._A36_bc80__testmultiplegenomes.RAST.CDS.546 or Psychrobacter_sp._A36_bc80__testmultiplegenomes.RAST.CDS.547) or Psychrobacter_sp._A36_bc80__testmultiplegenomes.RAST.CDS.545 or (Psychrobacter_sp._A36_bc80__testmultiplegenomes.RAST.CDS.542 or Psychrobacter_sp._A36_bc80__testmultiplegenomes.RAST.CDS.543) or Psychrobacter_sp._A36_bc80__testmultiplegenomes.RAST.CDS.544

5. NADH dehydrogenase (ubiquinone-8 & 3.5 protons), EC 1.6.5.3
   NADH [cytosol_0] + 4.5 H+ [cytosol_0] + Ubiquinone-8 [cytosol_0] → NAD [cytosol_0] + 3.5 H+ [extracellular_0] + Ubiquinol-8 [cytosol_0]
   Genes: Psychrobacter_sp._A36_bc80__testmultiplegenomes.RAST.CDS.3659 and (Psychrobacter_sp._A36_bc80__testmultiplegenomes.RAST.CDS.3644 or Psychrobacter_sp._A36_bc80__testmultiplegenomes.RAST.CDS.3643) and (Psychrobacter_sp._A36_bc80__testmultiplegenomes.RAST.CDS.3656 or Psychrobacter_sp._A36_bc80__testmultiplegenomes.RAST.CDS.3657) and Psychrobacter_sp._A36_bc80__testmultiplegenomes.RAST.CDS.3655 and Psychrobacter_sp._A36_bc80__testmultiplegenomes.RAST.CDS.3648 and Psychrobacter_sp._A36_bc80__testmultiplegenomes.RAST.CDS.3641 and Psychrobacter_sp._A36_bc80__testmultiplegenomes.RAST.CDS.3647 and (Psychrobacter_sp._A36_bc80__testmultiplegenomes.RAST.CDS.3650 or Psychrobacter_sp._A36_bc80__testmultiplegenomes.RAST.CDS.3651) and Psychrobacter_sp._A36_bc80__testmultiplegenomes.RAST.CDS.3642 and Psychrobacter_sp._A36_bc80__testmultiplegenomes.RAST.CDS.3658 and (Psychrobacter_sp._A36_bc80__testmultiplegenomes.RAST.CDS.3654 or Psychrobacter_sp._A36_bc80__testmultiplegenomes.RAST.CDS.3653 or Psychrobacter_sp._A36_bc80__testmultiplegenomes.RAST.CDS.3652) and (Psychrobacter_sp._A36_bc80__testmultiplegenomes.RAST.CDS.3645 or Psychrobacter_sp._A36_bc80__testmultiplegenomes.RAST.CDS.3646) and (Psychrobacter_sp._A36_bc80__testmultiplegenomes.RAST.CDS.3657 or Psychrobacter_sp._A36_bc80__testmultiplegenomes.RAST.CDS.3656) and Psychrobacter_sp._A36_bc80__testmultiplegenomes.RAST.CDS.3649

6. L-lactate reversible transport via proton symport
   H+ [extracellular_0] + L-Lactate [extracellular_0] ⇌ H+ [cytosol_0] + L-Lactate [cytosol_0]
   Genes: Psychrobacter_sp._A36_bc80__testmultiplegenomes.RAST.CDS.2616

7. Inorganic phosphate transporter, EC 2.A.20.-.-
   Phosphate [cytosol_0] + H+ [cytosol_0] → Phosphate [extracellular_0] + H+ [extracellular_0]
   Genes: Psychrobacter_sp._A36_bc80__testmultiplegenomes.RAST.CDS.3302

8. Nitrate reductase (Menaquinol-8) (periplasm)
   2 H+ [cytosol_0] + Nitrate [cytosol_0] + Menaquinol 8 [cytosol_0] → H2O [cytosol_0] + 2 H+ [extracellular_0] + Nitrite [cytosol_0] + Menaquinone 8 [cytosol_0]
   Genes: Psychrobacter_sp._A36_bc80__testmultiplegenomes.RAST.CDS.2501 or Psychrobacter_sp._A36_bc80__testmultiplegenomes.RAST.CDS.2500

9. Transport of a ketoglutarate extracellular, EC 2.A.1.6.-
   2-Oxoglutarate [extracellular_0] + H+ [extracellular_0] ⇌ 2-Oxoglutarate [cytosol_0] + H+ [cytosol_0]
   Genes: Psychrobacter_sp._A36_bc80__testmultiplegenomes.RAST.CDS.1515 or Psychrobacter_sp._A36_bc80__testmultiplegenomes.RAST.CDS.1516

10. sulfate transport in via proton symport, EC 2.A.53.-.-
   Sulfate [extracellular_0] + H+ [extracellular_0] ⇌ Sulfate [cytosol_0] + H+ [cytosol_0]
   Genes: Psychrobacter_sp._A36_bc80__testmultiplegenomes.RAST.CDS.1428 or Psychrobacter_sp._A36_bc80__testmultiplegenomes.RAST.CDS.1427 or Psychrobacter_sp._A36_bc80__testmultiplegenomes.RAST.CDS.988 or Psychrobacter_sp._A36_bc80__testmultiplegenomes.RAST.CDS.989

11. O2 transport via diffusion
   O2 [extracellular_0] → O2 [cytosol_0]
   Genes: unknown gene

12. Nitrate reductase cytochrome-c type (2 protons translocated)
   3 H+ [extracellular_0] + Nitrate [cytosol_0] + Cytochrome-C-red [cytosol_0] → H2O [cytosol_0] + Nitrite [cytosol_0] + Cytochrome-C-ox [cytosol_0]
   Genes: (Psychrobacter_sp._A36_bc80__testmultiplegenomes.RAST.CDS.2496 or Psychrobacter_sp._A36_bc80__testmultiplegenomes.RAST.CDS.2499) or (Psychrobacter_sp._A36_bc80__testmultiplegenomes.RAST.CDS.2500 or Psychrobacter_sp._A36_bc80__testmultiplegenomes.RAST.CDS.2501)

13. CO2 transporter via diffusion
   CO2 [extracellular_0] ⇌ CO2 [cytosol_0]
   Genes: unknown gene

14. Methane Transport
   Methane [extracellular_0] ⇌ Methane [cytosol_0]
   Genes: unknown gene

15. Proton sodium antiport
   2 H+ [cytosol_0] + Na+ [extracellular_0] ⇌ 2 H+ [extracellular_0] + Na+ [cytosol_0]
   Genes: Psychrobacter_sp._A36_bc80__testmultiplegenomes.RAST.CDS.2082 or Psychrobacter_sp._A36_bc80__testmultiplegenomes.RAST.CDS.3021 or (Psychrobacter_sp._A36_bc80__testmultiplegenomes.RAST.CDS.550 or Psychrobacter_sp._A36_bc80__testmultiplegenomes.RAST.CDS.549) or Psychrobacter_sp._A36_bc80__testmultiplegenomes.RAST.CDS.3138 or Psychrobacter_sp._A36_bc80__testmultiplegenomes.RAST.CDS.3138 or (Psychrobacter_sp._A36_bc80__testmultiplegenomes.RAST.CDS.909 or Psychrobacter_sp._A36_bc80__testmultiplegenomes.RAST.CDS.910) or Psychrobacter_sp._A36_bc80__testmultiplegenomes.RAST.CDS.1361 or (Psychrobacter_sp._A36_bc80__testmultiplegenomes.RAST.CDS.1374 or Psychrobacter_sp._A36_bc80__testmultiplegenomes.RAST.CDS.1375) or Psychrobacter_sp._A36_bc80__testmultiplegenomes.RAST.CDS.1371 or Psychrobacter_sp._A36_bc80__testmultiplegenomes.RAST.CDS.1376 or (Psychrobacter_sp._A36_bc80__testmultiplegenomes.RAST.CDS.1373 or Psychrobacter_sp._A36_bc80__testmultiplegenomes.RAST.CDS.1372) or (Psychrobacter_sp._A36_bc80__testmultiplegenomes.RAST.CDS.943 or Psychrobacter_sp._A36_bc80__testmultiplegenomes.RAST.CDS.944) or (Psychrobacter_sp._A36_bc80__testmultiplegenomes.RAST.CDS.400 or Psychrobacter_sp._A36_bc80__testmultiplegenomes.RAST.CDS.399)

16. hydrogen transport via diffusion (extracellular to periplasm)
   H2 [cytosol_0] ⇌ H2 [extracellular_0]
   Genes: unknown gene

17. H2Ot5
   H2O [extracellular_0] ⇌ H2O [cytosol_0]
   Genes: unknown gene

18. D glucose transport via PEP Pyr PTS
   D-Glucose [extracellular_0] + Phosphoenolpyruvate [cytosol_0] → Pyruvate [cytosol_0] + D-glucose-6-phosphate [cytosol_0]
   Genes: unknown gene

19. ornithine transport via ABC system, EC 3.6.3.21
   H2O [cytosol_0] + ATP [cytosol_0] + Ornithine [extracellular_0] → ADP [cytosol_0] + Phosphate [cytosol_0] + Ornithine [cytosol_0] + H+ [cytosol_0]
   Genes: Psychrobacter_sp._A36_bc80__testmultiplegenomes.RAST.CDS.130 or Psychrobacter_sp._A36_bc80__testmultiplegenomes.RAST.CDS.131

20. L-methionine R-oxide transport via ABC system
   H2O [cytosol_0] + ATP [cytosol_0] + L-methionine R-oxide [extracellular_0] → ADP [cytosol_0] + Phosphate [cytosol_0] + H+ [cytosol_0] + L-methionine R-oxide [cytosol_0]
   Genes: Psychrobacter_sp._A36_bc80__testmultiplegenomes.RAST.CDS.1382 and (Psychrobacter_sp._A36_bc80__testmultiplegenomes.RAST.CDS.1380 or Psychrobacter_sp._A36_bc80__testmultiplegenomes.RAST.CDS.1381)

21. Lead (Pb+2) ABC transporter
   H2O [cytosol_0] + ATP [cytosol_0] + Pb [cytosol_0] → ADP [cytosol_0] + Phosphate [cytosol_0] + H+ [cytosol_0] + Pb [extracellular_0]
   Genes: Psychrobacter_sp._A36_bc80__testmultiplegenomes.RAST.CDS.1057 or Psychrobacter_sp._A36_bc80__testmultiplegenomes.RAST.CDS.3539 or Psychrobacter_sp._A36_bc80__testmultiplegenomes.RAST.CDS.1726 or Psychrobacter_sp._A36_bc80__testmultiplegenomes.RAST.CDS.1058 or Psychrobacter_sp._A36_bc80__testmultiplegenomes.RAST.CDS.1725 or Psychrobacter_sp._A36_bc80__testmultiplegenomes.RAST.CDS.3575 or Psychrobacter_sp._A36_bc80__testmultiplegenomes.RAST.CDS.3540 or Psychrobacter_sp._A36_bc80__testmultiplegenomes.RAST.CDS.3541 or Psychrobacter_sp._A36_bc80__testmultiplegenomes.RAST.CDS.3574

22. phosphate ABC transporter permease protein
   PPi [cytosol_0] + H+ [cytosol_0] → PPi [extracellular_0] + H+ [extracellular_0]
   Genes: Psychrobacter_sp._A36_bc80__testmultiplegenomes.RAST.CDS.3302

23. Cadmium translocating P type ATPase, EC 3.6.3.3, 3.6.3.46, 3.A.3.-.-
   H2O [cytosol_0] + ATP [cytosol_0] + Cd2+ [cytosol_0] → ADP [cytosol_0] + Phosphate [cytosol_0] + H+ [cytosol_0] + Cd2+ [extracellular_0]
   Genes: Psychrobacter_sp._A36_bc80__testmultiplegenomes.RAST.CDS.3539 or Psychrobacter_sp._A36_bc80__testmultiplegenomes.RAST.CDS.1057 or Psychrobacter_sp._A36_bc80__testmultiplegenomes.RAST.CDS.1726 or Psychrobacter_sp._A36_bc80__testmultiplegenomes.RAST.CDS.1058 or Psychrobacter_sp._A36_bc80__testmultiplegenomes.RAST.CDS.1725 or Psychrobacter_sp._A36_bc80__testmultiplegenomes.RAST.CDS.3540 or Psychrobacter_sp._A36_bc80__testmultiplegenomes.RAST.CDS.3541 or Psychrobacter_sp._A36_bc80__testmultiplegenomes.RAST.CDS.3575 or Psychrobacter_sp._A36_bc80__testmultiplegenomes.RAST.CDS.3574

24. Cob(1)alamin transport via ABC system (periplasm), EC 3.6.3.33
   H2O [cytosol_0] + ATP [cytosol_0] + Cbl [extracellular_0] → ADP [cytosol_0] + Phosphate [cytosol_0] + H+ [cytosol_0] + Cbl [cytosol_0]
   Genes: (Psychrobacter_sp._A36_bc80__testmultiplegenomes.RAST.CDS.2760 or Psychrobacter_sp._A36_bc80__testmultiplegenomes.RAST.CDS.2759) and Psychrobacter_sp._A36_bc80__testmultiplegenomes.RAST.CDS.3028

25. Urea-ABC transport
   H2O [cytosol_0] + ATP [cytosol_0] + Urea [extracellular_0] → ADP [cytosol_0] + Phosphate [cytosol_0] + H+ [cytosol_0] + Urea [cytosol_0]
   Genes: Psychrobacter_sp._A36_bc80__testmultiplegenomes.RAST.CDS.2492 or Psychrobacter_sp._A36_bc80__testmultiplegenomes.RAST.CDS.2494 or Psychrobacter_sp._A36_bc80__testmultiplegenomes.RAST.CDS.2491 or Psychrobacter_sp._A36_bc80__testmultiplegenomes.RAST.CDS.2490 or Psychrobacter_sp._A36_bc80__testmultiplegenomes.RAST.CDS.2493

26. calcium transport in/out via proton antiporter, EC 2.A.19.-.-
   Ca2+ [cytosol_0] + H+ [extracellular_0] ⇌ Ca2+ [extracellular_0] + H+ [cytosol_0]
   Genes: Psychrobacter_sp._A36_bc80__testmultiplegenomes.RAST.CDS.352

27. transport of (r)-3-hydroxybutanoate [extraorganism-cytosol](passive)
   (R)-3-Hydroxybutanoate [extracellular_0] ⇌ (R)-3-Hydroxybutanoate [cytosol_0]
   Genes: Psychrobacter_sp._A36_bc80__testmultiplegenomes.RAST.CDS.3278 or Psychrobacter_sp._A36_bc80__testmultiplegenomes.RAST.CDS.1066 or Psychrobacter_sp._A36_bc80__testmultiplegenomes.RAST.CDS.3277

28. nickel transport via ABC system, EC 3.6.3.24, 7.2.2.i
   H2O [cytosol_0] + ATP [cytosol_0] + Ni2+ [extracellular_0] → ADP [cytosol_0] + Phosphate [cytosol_0] + H+ [cytosol_0] + Ni2+ [cytosol_0]
   Genes: Psychrobacter_sp._A36_bc80__testmultiplegenomes.RAST.CDS.2732 or Psychrobacter_sp._A36_bc80__testmultiplegenomes.RAST.CDS.2731

29. NMN permease (periplasm)
   Nicotinamide ribonucleotide [extracellular_0] ⇌ Nicotinamide ribonucleotide [cytosol_0]
   Genes: Psychrobacter_sp._A36_bc80__testmultiplegenomes.RAST.CDS.2690 or Psychrobacter_sp._A36_bc80__testmultiplegenomes.RAST.CDS.1445

30. nonpolar amino acid transporting ATPase, EC 3.6.3.22
   H2O [cytosol_0] + ATP [cytosol_0] + L-Methionine [extracellular_0] → ADP [cytosol_0] + Phosphate [cytosol_0] + L-Methionine [cytosol_0] + H+ [cytosol_0]
   Genes: ((Psychrobacter_sp._A36_bc80__testmultiplegenomes.RAST.CDS.1381 or Psychrobacter_sp._A36_bc80__testmultiplegenomes.RAST.CDS.1380) and Psychrobacter_sp._A36_bc80__testmultiplegenomes.RAST.CDS.1382) or Psychrobacter_sp._A36_bc80__testmultiplegenomes.RAST.CDS.1383

31. L-methionine reversible transport via proton symport
   H+ [extracellular_0] + L-Methionine [extracellular_0] ⇌ H+ [cytosol_0] + L-Methionine [cytosol_0]
   Genes: unknown gene

32. zinc transport via ABC system, EC 3.A.1.15.-, 7.2.2.s
   H2O [cytosol_0] + ATP [cytosol_0] + Zn2+ [extracellular_0] → ADP [cytosol_0] + Phosphate [cytosol_0] + Zn2+ [cytosol_0] + H+ [cytosol_0]
   Genes: Psychrobacter_sp._A36_bc80__testmultiplegenomes.RAST.CDS.1002 or Psychrobacter_sp._A36_bc80__testmultiplegenomes.RAST.CDS.998 or Psychrobacter_sp._A36_bc80__testmultiplegenomes.RAST.CDS.1000

33. ATP phosphohydrolase polar amino acid importing, EC 3.6.3.21
   H2O [cytosol_0] + ATP [cytosol_0] + L-Histidine [extracellular_0] → ADP [cytosol_0] + Phosphate [cytosol_0] + H+ [cytosol_0] + L-Histidine [cytosol_0]
   Genes: (Psychrobacter_sp._A36_bc80__testmultiplegenomes.RAST.CDS.130 or Psychrobacter_sp._A36_bc80__testmultiplegenomes.RAST.CDS.131) or (Psychrobacter_sp._A36_bc80__testmultiplegenomes.RAST.CDS.2232 or Psychrobacter_sp._A36_bc80__testmultiplegenomes.RAST.CDS.2231) or (Psychrobacter_sp._A36_bc80__testmultiplegenomes.RAST.CDS.2231 or Psychrobacter_sp._A36_bc80__testmultiplegenomes.RAST.CDS.2232) or Psychrobacter_sp._A36_bc80__testmultiplegenomes.RAST.CDS.2234

34. HISt2
   H+ [extracellular_0] + L-Histidine [extracellular_0] ⇌ H+ [cytosol_0] + L-Histidine [cytosol_0]
   Genes: unknown gene

35. D methionine transport via ABC system, EC 7.4.2.j
   H2O [cytosol_0] + ATP [cytosol_0] + D-Methionine [extracellular_0] → ADP [cytosol_0] + Phosphate [cytosol_0] + H+ [cytosol_0] + D-Methionine [cytosol_0]
   Genes: Psychrobacter_sp._A36_bc80__testmultiplegenomes.RAST.CDS.1382 and (Psychrobacter_sp._A36_bc80__testmultiplegenomes.RAST.CDS.1380 or Psychrobacter_sp._A36_bc80__testmultiplegenomes.RAST.CDS.1381)

36. putrescine transport via ABC system, EC 3.6.3.31
   H2O [cytosol_0] + ATP [cytosol_0] + Putrescine [extracellular_0] → ADP [cytosol_0] + Phosphate [cytosol_0] + H+ [cytosol_0] + Putrescine [cytosol_0]
   Genes: Psychrobacter_sp._A36_bc80__testmultiplegenomes.RAST.CDS.262 or Psychrobacter_sp._A36_bc80__testmultiplegenomes.RAST.CDS.1307 or Psychrobacter_sp._A36_bc80__testmultiplegenomes.RAST.CDS.260 or Psychrobacter_sp._A36_bc80__testmultiplegenomes.RAST.CDS.261

37. Transport of putrescine extracellular
   Putrescine [extracellular_0] + H+ [extracellular_0] ⇌ H+ [cytosol_0] + Putrescine [cytosol_0]
   Genes: unknown gene

38. Xanthine ion-coupled transport, EC 2.A.40.-.-
   H+ [extracellular_0] + XAN [extracellular_0] ⇌ H+ [cytosol_0] + XAN [cytosol_0]
   Genes: Psychrobacter_sp._A36_bc80__testmultiplegenomes.RAST.CDS.1131 or Psychrobacter_sp._A36_bc80__testmultiplegenomes.RAST.CDS.1130

39. ATP phosphohydrolase vitamin B12 importing, EC 3.6.3.33
   H2O [cytosol_0] + ATP [cytosol_0] + Vitamin B12r [extracellular_0] → ADP [cytosol_0] + Phosphate [cytosol_0] + H+ [cytosol_0] + Vitamin B12r [cytosol_0]
   Genes: Psychrobacter_sp._A36_bc80__testmultiplegenomes.RAST.CDS.3028

40. Heme transport via ABC system
   H2O [cytosol_0] + ATP [cytosol_0] + Heme [extracellular_0] → ADP [cytosol_0] + Phosphate [cytosol_0] + Heme [cytosol_0] + H+ [cytosol_0]
   Genes: (Psychrobacter_sp._A36_bc80__testmultiplegenomes.RAST.CDS.1373 or Psychrobacter_sp._A36_bc80__testmultiplegenomes.RAST.CDS.1372) or (Psychrobacter_sp._A36_bc80__testmultiplegenomes.RAST.CDS.1374 or Psychrobacter_sp._A36_bc80__testmultiplegenomes.RAST.CDS.1375) or Psychrobacter_sp._A36_bc80__testmultiplegenomes.RAST.CDS.1371 or Psychrobacter_sp._A36_bc80__testmultiplegenomes.RAST.CDS.1376

41. ATP phosphohydrolase polar amino acid importing, EC 3.6.3.21
   H2O [cytosol_0] + ATP [cytosol_0] + L-Aspartate [extracellular_0] → ADP [cytosol_0] + Phosphate [cytosol_0] + L-Aspartate [cytosol_0] + H+ [cytosol_0]
   Genes: (Psychrobacter_sp._A36_bc80__testmultiplegenomes.RAST.CDS.112 or Psychrobacter_sp._A36_bc80__testmultiplegenomes.RAST.CDS.111) or Psychrobacter_sp._A36_bc80__testmultiplegenomes.RAST.CDS.114 or Psychrobacter_sp._A36_bc80__testmultiplegenomes.RAST.CDS.113 or Psychrobacter_sp._A36_bc80__testmultiplegenomes.RAST.CDS.115

42. Aspartate-H+ symport
   L-Aspartate [extracellular_0] + H+ [extracellular_0] ⇌ H+ [cytosol_0] + L-Aspartate [cytosol_0]
   Genes: unknown gene

43. K plus importing ATPase, EC 3.6.3.10, 3.6.3.12, 7.2.2.d
   H2O [cytosol_0] + ATP [cytosol_0] + K+ [extracellular_0] → ADP [cytosol_0] + Phosphate [cytosol_0] + H+ [cytosol_0] + K+ [cytosol_0]
   Genes: (Psychrobacter_sp._A36_bc80__testmultiplegenomes.RAST.CDS.3435 or Psychrobacter_sp._A36_bc80__testmultiplegenomes.RAST.CDS.3434) or Psychrobacter_sp._A36_bc80__testmultiplegenomes.RAST.CDS.3436 or (Psychrobacter_sp._A36_bc80__testmultiplegenomes.RAST.CDS.3432 or Psychrobacter_sp._A36_bc80__testmultiplegenomes.RAST.CDS.3433)

44. acetoacetate transport via proton symport
   H+ [extracellular_0] + Acetoacetate [extracellular_0] ⇌ H+ [cytosol_0] + Acetoacetate [cytosol_0]
   Genes: Psychrobacter_sp._A36_bc80__testmultiplegenomes.RAST.CDS.2225 or Psychrobacter_sp._A36_bc80__testmultiplegenomes.RAST.CDS.2223 or Psychrobacter_sp._A36_bc80__testmultiplegenomes.RAST.CDS.2224

45. Butyrate transport via proton symport reversible
   H+ [extracellular_0] + Butyrate [extracellular_0] ⇌ H+ [cytosol_0] + Butyrate [cytosol_0]
   Genes: Psychrobacter_sp._A36_bc80__testmultiplegenomes.RAST.CDS.2225 or Psychrobacter_sp._A36_bc80__testmultiplegenomes.RAST.CDS.2223 or Psychrobacter_sp._A36_bc80__testmultiplegenomes.RAST.CDS.2224

46. Glycine betaine transport via ABC system, EC 3.A.1.12.-
   H2O [cytosol_0] + ATP [cytosol_0] + BET [extracellular_0] → ADP [cytosol_0] + Phosphate [cytosol_0] + H+ [cytosol_0] + BET [cytosol_0]
   Genes: Psychrobacter_sp._A36_bc80__testmultiplegenomes.RAST.CDS.2233

47. Glycine betaine transport via proton symport reversible, EC 2.A.1.6.-
   H+ [extracellular_0] + BET [extracellular_0] ⇌ H+ [cytosol_0] + BET [cytosol_0]
   Genes: Psychrobacter_sp._A36_bc80__testmultiplegenomes.RAST.CDS.2114

48. sulfate transporting ATPase, EC 3.6.3.25
   H2O [cytosol_0] + ATP [cytosol_0] + Sulfate [extracellular_0] → ADP [cytosol_0] + Phosphate [cytosol_0] + Sulfate [cytosol_0] + H+ [cytosol_0]
   Genes: Psychrobacter_sp._A36_bc80__testmultiplegenomes.RAST.CDS.2644 and (Psychrobacter_sp._A36_bc80__testmultiplegenomes.RAST.CDS.2649 or Psychrobacter_sp._A36_bc80__testmultiplegenomes.RAST.CDS.2648) and Psychrobacter_sp._A36_bc80__testmultiplegenomes.RAST.CDS.2645 and (Psychrobacter_sp._A36_bc80__testmultiplegenomes.RAST.CDS.2647 or Psychrobacter_sp._A36_bc80__testmultiplegenomes.RAST.CDS.2646)

49. ATP phosphohydrolase ferric ion transporting, EC 3.6.3.30, 7.2.2.e
   H2O [cytosol_0] + ATP [cytosol_0] + fe3 [extracellular_0] → ADP [cytosol_0] + Phosphate [cytosol_0] + H+ [cytosol_0] + fe3 [cytosol_0]
   Genes: unknown gene

50. cobalt (Co+2) transport via diffusion (extracellular to periplasm)
   Co2+ [cytosol_0] ⇌ Co2+ [extracellular_0]
   Genes: Psychrobacter_sp._A36_bc80__testmultiplegenomes.RAST.CDS.1793 or Psychrobacter_sp._A36_bc80__testmultiplegenomes.RAST.CDS.1794

51. L-methionine S-oxide transport via ABC system
   H2O [cytosol_0] + ATP [cytosol_0] + L-Methionine S-oxide [extracellular_0] → ADP [cytosol_0] + Phosphate [cytosol_0] + H+ [cytosol_0] + L-Methionine S-oxide [cytosol_0]
   Genes: Psychrobacter_sp._A36_bc80__testmultiplegenomes.RAST.CDS.1382 and (Psychrobacter_sp._A36_bc80__testmultiplegenomes.RAST.CDS.1381 or Psychrobacter_sp._A36_bc80__testmultiplegenomes.RAST.CDS.1380)

52. Mercury (Hg+2) ABC transporter (periplasm)
   H2O [cytosol_0] + ATP [cytosol_0] + Hg2+ [cytosol_0] → ADP [cytosol_0] + Phosphate [cytosol_0] + H+ [cytosol_0] + Hg2+ [extracellular_0]
   Genes: Psychrobacter_sp._A36_bc80__testmultiplegenomes.RAST.CDS.3539 or Psychrobacter_sp._A36_bc80__testmultiplegenomes.RAST.CDS.1057 or Psychrobacter_sp._A36_bc80__testmultiplegenomes.RAST.CDS.1058 or Psychrobacter_sp._A36_bc80__testmultiplegenomes.RAST.CDS.1726 or Psychrobacter_sp._A36_bc80__testmultiplegenomes.RAST.CDS.1725 or Psychrobacter_sp._A36_bc80__testmultiplegenomes.RAST.CDS.3575 or Psychrobacter_sp._A36_bc80__testmultiplegenomes.RAST.CDS.3540 or Psychrobacter_sp._A36_bc80__testmultiplegenomes.RAST.CDS.3541 or Psychrobacter_sp._A36_bc80__testmultiplegenomes.RAST.CDS.3574

53. thiosulfate transport via ABC system, EC 3.6.3.25, 7.3.2.d
   H2O [cytosol_0] + ATP [cytosol_0] + H2S2O3 [extracellular_0] → ADP [cytosol_0] + Phosphate [cytosol_0] + H+ [cytosol_0] + H2S2O3 [cytosol_0]
   Genes: Psychrobacter_sp._A36_bc80__testmultiplegenomes.RAST.CDS.2644 or (Psychrobacter_sp._A36_bc80__testmultiplegenomes.RAST.CDS.2649 or Psychrobacter_sp._A36_bc80__testmultiplegenomes.RAST.CDS.2648)

54. Vitamin ABC transport
   H2O [cytosol_0] + ATP [cytosol_0] + Vitamin B12 [extracellular_0] → ADP [cytosol_0] + Phosphate [cytosol_0] + H+ [cytosol_0] + Vitamin B12 [cytosol_0]
   Genes: Psychrobacter_sp._A36_bc80__testmultiplegenomes.RAST.CDS.3028

55. choline transport via proton symport (periplasm)
   H+ [extracellular_0] + Choline [extracellular_0] ⇌ H+ [cytosol_0] + Choline [cytosol_0]
   Genes: Psychrobacter_sp._A36_bc80__testmultiplegenomes.RAST.CDS.2190 or Psychrobacter_sp._A36_bc80__testmultiplegenomes.RAST.CDS.1779 or Psychrobacter_sp._A36_bc80__testmultiplegenomes.RAST.CDS.2189 or Psychrobacter_sp._A36_bc80__testmultiplegenomes.RAST.CDS.3131

56. Uracil permease, EC 2.A.40.-.-
   H+ [extracellular_0] + Uracil [extracellular_0] ⇌ H+ [cytosol_0] + Uracil [cytosol_0]
   Genes: Psychrobacter_sp._A36_bc80__testmultiplegenomes.RAST.CDS.3448 or (Psychrobacter_sp._A36_bc80__testmultiplegenomes.RAST.CDS.2405 or Psychrobacter_sp._A36_bc80__testmultiplegenomes.RAST.CDS.2406)

57. Methanol diffusion
   Methanol [extracellular_0] ⇌ Methanol [cytosol_0]
   Genes: unknown gene

58. Potassium uptake, EC 1.A.1.-.-
   K+ [extracellular_0] ⇌ K+ [cytosol_0]
   Genes: Psychrobacter_sp._A36_bc80__testmultiplegenomes.RAST.CDS.2758 or Psychrobacter_sp._A36_bc80__testmultiplegenomes.RAST.CDS.2893 or Psychrobacter_sp._A36_bc80__testmultiplegenomes.RAST.CDS.2757 or Psychrobacter_sp._A36_bc80__testmultiplegenomes.RAST.CDS.796

59. thymine transport in/out via proton symport
   H+ [extracellular_0] + Thymine [extracellular_0] ⇌ H+ [cytosol_0] + Thymine [cytosol_0]
   Genes: (Psychrobacter_sp._A36_bc80__testmultiplegenomes.RAST.CDS.2405 or Psychrobacter_sp._A36_bc80__testmultiplegenomes.RAST.CDS.2406) or Psychrobacter_sp._A36_bc80__testmultiplegenomes.RAST.CDS.3448

60. L-cystine transport via ABC system, EC 3.A.1.3.-
   H2O [cytosol_0] + ATP [cytosol_0] + L-Cystine [extracellular_0] ⇌ ADP [cytosol_0] + Phosphate [cytosol_0] + H+ [cytosol_0] + L-Cystine [cytosol_0]
   Genes: Psychrobacter_sp._A36_bc80__testmultiplegenomes.RAST.CDS.1651 or Psychrobacter_sp._A36_bc80__testmultiplegenomes.RAST.CDS.1650 or Psychrobacter_sp._A36_bc80__testmultiplegenomes.RAST.CDS.1649

61. Adenosylcobalamin transport via ABC system (periplasm), EC 3.6.3.33
   H2O [cytosol_0] + ATP [cytosol_0] + Calomide [extracellular_0] → ADP [cytosol_0] + Phosphate [cytosol_0] + H+ [cytosol_0] + Calomide [cytosol_0]
   Genes: Psychrobacter_sp._A36_bc80__testmultiplegenomes.RAST.CDS.3028

62. Nicotinate transport Plasma membrane
   Niacin [extracellular_0] ⇌ Niacin [cytosol_0]
   Genes: unknown gene

63. Branched chain amino acid:H+ symporter (Isoleucine)
   H+ [extracellular_0] + L-Isoleucine [extracellular_0] ⇌ H+ [cytosol_0] + L-Isoleucine [cytosol_0]
   Genes: unknown gene

64. glycine transport in/out via proton symport, EC 2.A.3.1.-
   H+ [extracellular_0] + Glycine [extracellular_0] ⇌ Glycine [cytosol_0] + H+ [cytosol_0]
   Genes: unknown gene

65. TYRt6, EC 2.A.3.1.-
   L-Tyrosine [extracellular_0] + H+ [extracellular_0] ⇌ H+ [cytosol_0] + L-Tyrosine [cytosol_0]
   Genes: unknown gene

66. L-tryptophan transport in via proton symport, EC 2.A.3.1.-
   H+ [extracellular_0] + L-Tryptophan [extracellular_0] ⇌ L-Tryptophan [cytosol_0] + H+ [cytosol_0]
   Genes: unknown gene

67. SERt2, EC 2.A.42.-.-
   H+ [extracellular_0] + L-Serine [extracellular_0] ⇌ L-Serine [cytosol_0] + H+ [cytosol_0]
   Genes: unknown gene

68. THRt2
   H+ [extracellular_0] + L-Threonine [extracellular_0] ⇌ L-Threonine [cytosol_0] + H+ [cytosol_0]
   Genes: unknown gene

69. L-alanine transport in via proton symport
   H+ [extracellular_0] + L-Alanine [extracellular_0] ⇌ L-Alanine [cytosol_0] + H+ [cytosol_0]
   Genes: unknown gene

70. PHEt6, EC 2.A.3.1.-
   H+ [extracellular_0] + L-Phenylalanine [extracellular_0] ⇌ L-Phenylalanine [cytosol_0] + H+ [cytosol_0]
   Genes: unknown gene

71. riboflavin transport in via proton symport
   H+ [extracellular_0] + Riboflavin [extracellular_0] ⇌ H+ [cytosol_0] + Riboflavin [cytosol_0]
   Genes: unknown gene

72. Thiamine transporter
   H+ [extracellular_0] + Thiamin [extracellular_0] ⇌ H+ [cytosol_0] + Thiamin [cytosol_0]
   Genes: unknown gene

73. Branched chain amino acid:H+ symporter (Leucine)
   L-Leucine [extracellular_0] + H+ [extracellular_0] ⇌ L-Leucine [cytosol_0] + H+ [cytosol_0]
   Genes: unknown gene

74. L-asparagine transport in via proton symport
   L-Asparagine [extracellular_0] + H+ [extracellular_0] ⇌ H+ [cytosol_0] + L-Asparagine [cytosol_0]
   Genes: unknown gene

75. Pyridoxal transport
   Pyridoxal [extracellular_0] ⇌ Pyridoxal [cytosol_0]
   Genes: unknown gene

76. folate transport via proton simport
   H+ [extracellular_0] + Folate [extracellular_0] ⇌ Folate [cytosol_0] + H+ [cytosol_0]
   Genes: unknown gene

77. Biotin uptake
   H+ [extracellular_0] + BIOT [extracellular_0] ⇌ BIOT [cytosol_0] + H+ [cytosol_0]
   Genes: unknown gene

78. ARGt2
   L-Arginine [extracellular_0] + H+ [extracellular_0] ⇌ H+ [cytosol_0] + L-Arginine [cytosol_0]
   Genes: unknown gene

79. L-cysteine reversible transport via proton symport
   L-Cysteine [extracellular_0] + H+ [extracellular_0] ⇌ H+ [cytosol_0] + L-Cysteine [cytosol_0]
   Genes: unknown gene

80. S adenosylmethionine permease SAM3
   H+ [extracellular_0] + S-Adenosyl-L-methionine [extracellular_0] ⇌ S-Adenosyl-L-methionine [cytosol_0] + H+ [cytosol_0]
   Genes: unknown gene

81. L-valine transport in via proton symport
   H+ [extracellular_0] + L-Valine [extracellular_0] ⇌ H+ [cytosol_0] + L-Valine [cytosol_0]
   Genes: unknown gene

82. L-glutamine reversible transport via proton symport
   H+ [extracellular_0] + L-Glutamine [extracellular_0] ⇌ H+ [cytosol_0] + L-Glutamine [cytosol_0]
   Genes: unknown gene

83. Chlorideproton antiport
   2 Cl- [extracellular_0] + H+ [cytosol_0] → 2 Cl- [cytosol_0] + H+ [extracellular_0]
   Genes: unknown gene

84. manganese transport in via proton symport, EC 2.A.55.-.-
   H+ [extracellular_0] + Mn2+ [extracellular_0] → H+ [cytosol_0] + Mn2+ [cytosol_0]
   Genes: unknown gene

85. Tetradecanoate transport via proton symport
   Myristic acid [extracellular_0] + H+ [extracellular_0] → H+ [cytosol_0] + Myristic acid [cytosol_0]
   Genes: unknown gene

86. 1,2 diacylglycerol transport via flipping (periplasm to cytoplasm, n-C18:0)
   1,2-Diacyl-sn-glycerol dioctadecanoyl [extracellular_0] → 1,2-Diacyl-sn-glycerol dioctadecanoyl [cytosol_0]
   Genes: unknown gene

87. Copper transporting ATPase, EC 3.6.3.-, 3.6.3.4, 3.A.3.-.-
   H2O [cytosol_0] + ATP [cytosol_0] + Cu2+ [cytosol_0] → ADP [cytosol_0] + Phosphate [cytosol_0] + Cu2+ [extracellular_0] + H+ [cytosol_0]
   Genes: Psychrobacter_sp._A36_bc80__testmultiplegenomes.RAST.CDS.1725 or Psychrobacter_sp._A36_bc80__testmultiplegenomes.RAST.CDS.2016 or Psychrobacter_sp._A36_bc80__testmultiplegenomes.RAST.CDS.2015 or Psychrobacter_sp._A36_bc80__testmultiplegenomes.RAST.CDS.2018 or Psychrobacter_sp._A36_bc80__testmultiplegenomes.RAST.CDS.3575 or Psychrobacter_sp._A36_bc80__testmultiplegenomes.RAST.CDS.3541 or Psychrobacter_sp._A36_bc80__testmultiplegenomes.RAST.CDS.3540 or Psychrobacter_sp._A36_bc80__testmultiplegenomes.RAST.CDS.2017 or Psychrobacter_sp._A36_bc80__testmultiplegenomes.RAST.CDS.3574 or Psychrobacter_sp._A36_bc80__testmultiplegenomes.RAST.CDS.1057 or Psychrobacter_sp._A36_bc80__testmultiplegenomes.RAST.CDS.3539 or Psychrobacter_sp._A36_bc80__testmultiplegenomes.RAST.CDS.1058 or Psychrobacter_sp._A36_bc80__testmultiplegenomes.RAST.CDS.1726

88. Copper transport via ABC system
   H2O [cytosol_0] + ATP [cytosol_0] + Cu2+ [extracellular_0] → ADP [cytosol_0] + Phosphate [cytosol_0] + Cu2+ [cytosol_0] + H+ [cytosol_0]
   Genes: Psychrobacter_sp._A36_bc80__testmultiplegenomes.RAST.CDS.3540 or Psychrobacter_sp._A36_bc80__testmultiplegenomes.RAST.CDS.3541 or Psychrobacter_sp._A36_bc80__testmultiplegenomes.RAST.CDS.3575 or Psychrobacter_sp._A36_bc80__testmultiplegenomes.RAST.CDS.2018 or Psychrobacter_sp._A36_bc80__testmultiplegenomes.RAST.CDS.1725 or Psychrobacter_sp._A36_bc80__testmultiplegenomes.RAST.CDS.2015 or Psychrobacter_sp._A36_bc80__testmultiplegenomes.RAST.CDS.2016 or Psychrobacter_sp._A36_bc80__testmultiplegenomes.RAST.CDS.3574 or Psychrobacter_sp._A36_bc80__testmultiplegenomes.RAST.CDS.2017 or Psychrobacter_sp._A36_bc80__testmultiplegenomes.RAST.CDS.1058 or Psychrobacter_sp._A36_bc80__testmultiplegenomes.RAST.CDS.1726 or Psychrobacter_sp._A36_bc80__testmultiplegenomes.RAST.CDS.3539 or Psychrobacter_sp._A36_bc80__testmultiplegenomes.RAST.CDS.1057

89. Na plus Proline L symporter
   L-Proline [extracellular_0] + Na+ [extracellular_0] ⇌ L-Proline [cytosol_0] + Na+ [cytosol_0]
   Genes: Psychrobacter_sp._A36_bc80__testmultiplegenomes.RAST.CDS.3244 or Psychrobacter_sp._A36_bc80__testmultiplegenomes.RAST.CDS.3243

90. L-proline transport via diffusion (extracellular to periplasm)
   L-Proline [cytosol_0] → L-Proline [extracellular_0]
   Genes: Psychrobacter_sp._A36_bc80__testmultiplegenomes.RAST.CDS.2114

91. nonpolar amino acid transporting ATPase, EC 3.6.3.22
   H2O [cytosol_0] + ATP [cytosol_0] + L-Proline [extracellular_0] → ADP [cytosol_0] + Phosphate [cytosol_0] + H+ [cytosol_0] + L-Proline [cytosol_0]
   Genes: Psychrobacter_sp._A36_bc80__testmultiplegenomes.RAST.CDS.2233 or (Psychrobacter_sp._A36_bc80__testmultiplegenomes.RAST.CDS.2231 or Psychrobacter_sp._A36_bc80__testmultiplegenomes.RAST.CDS.2232) or (Psychrobacter_sp._A36_bc80__testmultiplegenomes.RAST.CDS.2232 or Psychrobacter_sp._A36_bc80__testmultiplegenomes.RAST.CDS.2231) or Psychrobacter_sp._A36_bc80__testmultiplegenomes.RAST.CDS.2234

92. L-proline transport in via proton symport
   H+ [cytosol_0] + L-Proline [cytosol_0] → H+ [extracellular_0] + L-Proline [extracellular_0]
   Genes: Psychrobacter_sp._A36_bc80__testmultiplegenomes.RAST.CDS.2114

93. Na plus glutamate symport
   L-Glutamate [extracellular_0] + Na+ [extracellular_0] ⇌ L-Glutamate [cytosol_0] + Na+ [cytosol_0]
   Genes: Psychrobacter_sp._A36_bc80__testmultiplegenomes.RAST.CDS.138

94. GLUt2
   L-Glutamate [cytosol_0] + H+ [cytosol_0] → H+ [extracellular_0] + L-Glutamate [extracellular_0]
   Genes: unknown gene

95. ATP phosphohydrolase polar amino acid importing, EC 3.6.3.21
   H2O [cytosol_0] + ATP [cytosol_0] + L-Glutamate [extracellular_0] → ADP [cytosol_0] + Phosphate [cytosol_0] + L-Glutamate [cytosol_0] + H+ [cytosol_0]
   Genes: (Psychrobacter_sp._A36_bc80__testmultiplegenomes.RAST.CDS.111 or Psychrobacter_sp._A36_bc80__testmultiplegenomes.RAST.CDS.112) or Psychrobacter_sp._A36_bc80__testmultiplegenomes.RAST.CDS.114 or Psychrobacter_sp._A36_bc80__testmultiplegenomes.RAST.CDS.113 or Psychrobacter_sp._A36_bc80__testmultiplegenomes.RAST.CDS.115

96. spermidine transport via ABC system, EC 3.6.3.31
   H2O [cytosol_0] + ATP [cytosol_0] + Spermidine [extracellular_0] → ADP [cytosol_0] + Phosphate [cytosol_0] + H+ [cytosol_0] + Spermidine [cytosol_0]
   Genes: Psychrobacter_sp._A36_bc80__testmultiplegenomes.RAST.CDS.262 or Psychrobacter_sp._A36_bc80__testmultiplegenomes.RAST.CDS.1307 or Psychrobacter_sp._A36_bc80__testmultiplegenomes.RAST.CDS.260 or Psychrobacter_sp._A36_bc80__testmultiplegenomes.RAST.CDS.261

97. spermidine transport in via proton antiport
   Spermidine [cytosol_0] + H+ [extracellular_0] ⇌ Spermidine [extracellular_0] + H+ [cytosol_0]
   Genes: unknown gene

98. Pantothenate sodium symporter (periplasm)
   PAN [extracellular_0] + Na+ [extracellular_0] ⇌ PAN [cytosol_0] + Na+ [cytosol_0]
   Genes: Psychrobacter_sp._A36_bc80__testmultiplegenomes.RAST.CDS.3425

99. Pantothenate reversible transport via proton symport
   H+ [cytosol_0] + PAN [cytosol_0] → PAN [extracellular_0] + H+ [extracellular_0]
   Genes: unknown gene

100. ATP phosphohydrolase polar amino acid importing, EC 3.6.3.21
   H2O [cytosol_0] + ATP [cytosol_0] + L-Lysine [extracellular_0] → ADP [cytosol_0] + Phosphate [cytosol_0] + L-Lysine [cytosol_0] + H+ [cytosol_0]
   Genes: Psychrobacter_sp._A36_bc80__testmultiplegenomes.RAST.CDS.130 or Psychrobacter_sp._A36_bc80__testmultiplegenomes.RAST.CDS.131

101. L lysine transport out via proton antiport reversible
   L-Lysine [cytosol_0] + H+ [extracellular_0] ⇌ L-Lysine [extracellular_0] + H+ [cytosol_0]
   Genes: Psychrobacter_sp._A36_bc80__testmultiplegenomes.RAST.CDS.931

102. Mg2 plus importing ATPase, EC 3.6.3.2, 7.2.2.m
   H2O [cytosol_0] + ATP [cytosol_0] + Mg [extracellular_0] → ADP [cytosol_0] + Phosphate [cytosol_0] + H+ [cytosol_0] + Mg [cytosol_0]
   Genes: unknown gene

103. magnesium transport in/out via permease (no H+), EC 1.A.35.-.-
   Mg [cytosol_0] ⇌ Mg [extracellular_0]
   Genes: Psychrobacter_sp._A36_bc80__testmultiplegenomes.RAST.CDS.1794 or Psychrobacter_sp._A36_bc80__testmultiplegenomes.RAST.CDS.1793

104. Na+/malate symporter
   L-Malate [extracellular_0] + Na+ [extracellular_0] ⇌ L-Malate [cytosol_0] + Na+ [cytosol_0]
   Genes: Psychrobacter_sp._A36_bc80__testmultiplegenomes.RAST.CDS.1515 or Psychrobacter_sp._A36_bc80__testmultiplegenomes.RAST.CDS.1516

105. Maltose permease MAL31, EC 2.A.56.-.-
   H+ [cytosol_0] + L-Malate [cytosol_0] → H+ [extracellular_0] + L-Malate [extracellular_0]
   Genes: Psychrobacter_sp._A36_bc80__testmultiplegenomes.RAST.CDS.1516 or Psychrobacter_sp._A36_bc80__testmultiplegenomes.RAST.CDS.1515

Genes: Psychrobacter_sp._A36_bc80__testmultiplegenomes.RAST.CDS.1950, Psychrobacter_sp._A36_bc80__testmultiplegenomes.RAST.CDS.3709, Psychrobacter_sp._A36_bc80__testmultiplegenomes.RAST.CDS.3707, Psychrobacter_sp._A36_bc80__testmultiplegenomes.RAST.CDS.3706, Psychrobacter_sp._A36_bc80__testmultiplegenomes.RAST.CDS.3708, Psychrobacter_sp._A36_bc80__testmultiplegenomes.RAST.CDS.3710, Psychrobacter_sp._A36_bc80__testmultiplegenomes.RAST.CDS.3186, Psychrobacter_sp._A36_bc80__testmultiplegenomes.RAST.CDS.985, Psychrobacter_sp._A36_bc80__testmultiplegenomes.RAST.CDS.546, Psychrobacter_sp._A36_bc80__testmultiplegenomes.RAST.CDS.547, Psychrobacter_sp._A36_bc80__testmultiplegenomes.RAST.CDS.545, Psychrobacter_sp._A36_bc80__testmultiplegenomes.RAST.CDS.542, Psychrobacter_sp._A36_bc80__testmultiplegenomes.RAST.CDS.543, Psychrobacter_sp._A36_bc80__testmultiplegenomes.RAST.CDS.544, Psychrobacter_sp._A36_bc80__testmultiplegenomes.RAST.CDS.3659, Psychrobacter_sp._A36_bc80__testmultiplegenomes.RAST.CDS.3644, Psychrobacter_sp._A36_bc80__testmultiplegenomes.RAST.CDS.3643, Psychrobacter_sp._A36_bc80__testmultiplegenomes.RAST.CDS.3656, Psychrobacter_sp._A36_bc80__testmultiplegenomes.RAST.CDS.3657, Psychrobacter_sp._A36_bc80__testmultiplegenomes.RAST.CDS.3655, Psychrobacter_sp._A36_bc80__testmultiplegenomes.RAST.CDS.3648, Psychrobacter_sp._A36_bc80__testmultiplegenomes.RAST.CDS.3641, Psychrobacter_sp._A36_bc80__testmultiplegenomes.RAST.CDS.3647, Psychrobacter_sp._A36_bc80__testmultiplegenomes.RAST.CDS.3650, Psychrobacter_sp._A36_bc80__testmultiplegenomes.RAST.CDS.3651, Psychrobacter_sp._A36_bc80__testmultiplegenomes.RAST.CDS.3642, Psychrobacter_sp._A36_bc80__testmultiplegenomes.RAST.CDS.3658, Psychrobacter_sp._A36_bc80__testmultiplegenomes.RAST.CDS.3654, Psychrobacter_sp._A36_bc80__testmultiplegenomes.RAST.CDS.3653, Psychrobacter_sp._A36_bc80__testmultiplegenomes.RAST.CDS.3652, Psychrobacter_sp._A36_bc80__testmultiplegenomes.RAST.CDS.3645, Psychrobacter_sp._A36_bc80__testmultiplegenomes.RAST.CDS.3646, Psychrobacter_sp._A36_bc80__testmultiplegenomes.RAST.CDS.3649, Psychrobacter_sp._A36_bc80__testmultiplegenomes.RAST.CDS.2616, Psychrobacter_sp._A36_bc80__testmultiplegenomes.RAST.CDS.1725, Psychrobacter_sp._A36_bc80__testmultiplegenomes.RAST.CDS.2016, Psychrobacter_sp._A36_bc80__testmultiplegenomes.RAST.CDS.2015, Psychrobacter_sp._A36_bc80__testmultiplegenomes.RAST.CDS.2018, Psychrobacter_sp._A36_bc80__testmultiplegenomes.RAST.CDS.3575, Psychrobacter_sp._A36_bc80__testmultiplegenomes.RAST.CDS.3541, Psychrobacter_sp._A36_bc80__testmultiplegenomes.RAST.CDS.3540, Psychrobacter_sp._A36_bc80__testmultiplegenomes.RAST.CDS.2017, Psychrobacter_sp._A36_bc80__testmultiplegenomes.RAST.CDS.3574, Psychrobacter_sp._A36_bc80__testmultiplegenomes.RAST.CDS.1057, Psychrobacter_sp._A36_bc80__testmultiplegenomes.RAST.CDS.3539, Psychrobacter_sp._A36_bc80__testmultiplegenomes.RAST.CDS.1058, Psychrobacter_sp._A36_bc80__testmultiplegenomes.RAST.CDS.1726, Psychrobacter_sp._A36_bc80__testmultiplegenomes.RAST.CDS.3302, Psychrobacter_sp._A36_bc80__testmultiplegenomes.RAST.CDS.2501, Psychrobacter_sp._A36_bc80__testmultiplegenomes.RAST.CDS.2500, Psychrobacter_sp._A36_bc80__testmultiplegenomes.RAST.CDS.1515, Psychrobacter_sp._A36_bc80__testmultiplegenomes.RAST.CDS.1516, Psychrobacter_sp._A36_bc80__testmultiplegenomes.RAST.CDS.1428, Psychrobacter_sp._A36_bc80__testmultiplegenomes.RAST.CDS.1427, Psychrobacter_sp._A36_bc80__testmultiplegenomes.RAST.CDS.988, Psychrobacter_sp._A36_bc80__testmultiplegenomes.RAST.CDS.989, Psychrobacter_sp._A36_bc80__testmultiplegenomes.RAST.CDS.2496, Psychrobacter_sp._A36_bc80__testmultiplegenomes.RAST.CDS.2499, Psychrobacter_sp._A36_bc80__testmultiplegenomes.RAST.CDS.2082, Psychrobacter_sp._A36_bc80__testmultiplegenomes.RAST.CDS.3021, Psychrobacter_sp._A36_bc80__testmultiplegenomes.RAST.CDS.550, Psychrobacter_sp._A36_bc80__testmultiplegenomes.RAST.CDS.549, Psychrobacter_sp._A36_bc80__testmultiplegenomes.RAST.CDS.3138, Psychrobacter_sp._A36_bc80__testmultiplegenomes.RAST.CDS.909, Psychrobacter_sp._A36_bc80__testmultiplegenomes.RAST.CDS.910, Psychrobacter_sp._A36_bc80__testmultiplegenomes.RAST.CDS.1361, Psychrobacter_sp._A36_bc80__testmultiplegenomes.RAST.CDS.1374, Psychrobacter_sp._A36_bc80__testmultiplegenomes.RAST.CDS.1375, Psychrobacter_sp._A36_bc80__testmultiplegenomes.RAST.CDS.1371, Psychrobacter_sp._A36_bc80__testmultiplegenomes.RAST.CDS.1376, Psychrobacter_sp._A36_bc80__testmultiplegenomes.RAST.CDS.1373, Psychrobacter_sp._A36_bc80__testmultiplegenomes.RAST.CDS.1372, Psychrobacter_sp._A36_bc80__testmultiplegenomes.RAST.CDS.943, Psychrobacter_sp._A36_bc80__testmultiplegenomes.RAST.CDS.944, Psychrobacter_sp._A36_bc80__testmultiplegenomes.RAST.CDS.400, Psychrobacter_sp._A36_bc80__testmultiplegenomes.RAST.CDS.399, Psychrobacter_sp._A36_bc80__testmultiplegenomes.RAST.CDS.130, Psychrobacter_sp._A36_bc80__testmultiplegenomes.RAST.CDS.131, Psychrobacter_sp._A36_bc80__testmultiplegenomes.RAST.CDS.1382, Psychrobacter_sp._A36_bc80__testmultiplegenomes.RAST.CDS.1380, Psychrobacter_sp._A36_bc80__testmultiplegenomes.RAST.CDS.1381, Psychrobacter_sp._A36_bc80__testmultiplegenomes.RAST.CDS.3244, Psychrobacter_sp._A36_bc80__testmultiplegenomes.RAST.CDS.3243, Psychrobacter_sp._A36_bc80__testmultiplegenomes.RAST.CDS.2760, Psychrobacter_sp._A36_bc80__testmultiplegenomes.RAST.CDS.2759, Psychrobacter_sp._A36_bc80__testmultiplegenomes.RAST.CDS.3028, Psychrobacter_sp._A36_bc80__testmultiplegenomes.RAST.CDS.138, Psychrobacter_sp._A36_bc80__testmultiplegenomes.RAST.CDS.2492, Psychrobacter_sp._A36_bc80__testmultiplegenomes.RAST.CDS.2494, Psychrobacter_sp._A36_bc80__testmultiplegenomes.RAST.CDS.2491, Psychrobacter_sp._A36_bc80__testmultiplegenomes.RAST.CDS.2490, Psychrobacter_sp._A36_bc80__testmultiplegenomes.RAST.CDS.2493, Psychrobacter_sp._A36_bc80__testmultiplegenomes.RAST.CDS.352, Psychrobacter_sp._A36_bc80__testmultiplegenomes.RAST.CDS.3278, Psychrobacter_sp._A36_bc80__testmultiplegenomes.RAST.CDS.1066, Psychrobacter_sp._A36_bc80__testmultiplegenomes.RAST.CDS.3277, Psychrobacter_sp._A36_bc80__testmultiplegenomes.RAST.CDS.2732, Psychrobacter_sp._A36_bc80__testmultiplegenomes.RAST.CDS.2731, Psychrobacter_sp._A36_bc80__testmultiplegenomes.RAST.CDS.2690, Psychrobacter_sp._A36_bc80__testmultiplegenomes.RAST.CDS.1445, Psychrobacter_sp._A36_bc80__testmultiplegenomes.RAST.CDS.1383, Psychrobacter_sp._A36_bc80__testmultiplegenomes.RAST.CDS.1002, Psychrobacter_sp._A36_bc80__testmultiplegenomes.RAST.CDS.998, Psychrobacter_sp._A36_bc80__testmultiplegenomes.RAST.CDS.1000, Psychrobacter_sp._A36_bc80__testmultiplegenomes.RAST.CDS.2232, Psychrobacter_sp._A36_bc80__testmultiplegenomes.RAST.CDS.2231, Psychrobacter_sp._A36_bc80__testmultiplegenomes.RAST.CDS.2234, Psychrobacter_sp._A36_bc80__testmultiplegenomes.RAST.CDS.262, Psychrobacter_sp._A36_bc80__testmultiplegenomes.RAST.CDS.1307, Psychrobacter_sp._A36_bc80__testmultiplegenomes.RAST.CDS.260, Psychrobacter_sp._A36_bc80__testmultiplegenomes.RAST.CDS.261, Psychrobacter_sp._A36_bc80__testmultiplegenomes.RAST.CDS.3425, Psychrobacter_sp._A36_bc80__testmultiplegenomes.RAST.CDS.1131, Psychrobacter_sp._A36_bc80__testmultiplegenomes.RAST.CDS.1130, Psychrobacter_sp._A36_bc80__testmultiplegenomes.RAST.CDS.112, Psychrobacter_sp._A36_bc80__testmultiplegenomes.RAST.CDS.111, Psychrobacter_sp._A36_bc80__testmultiplegenomes.RAST.CDS.114, Psychrobacter_sp._A36_bc80__testmultiplegenomes.RAST.CDS.113, Psychrobacter_sp._A36_bc80__testmultiplegenomes.RAST.CDS.115, Psychrobacter_sp._A36_bc80__testmultiplegenomes.RAST.CDS.3435, Psychrobacter_sp._A36_bc80__testmultiplegenomes.RAST.CDS.3434, Psychrobacter_sp._A36_bc80__testmultiplegenomes.RAST.CDS.3436, Psychrobacter_sp._A36_bc80__testmultiplegenomes.RAST.CDS.3432, Psychrobacter_sp._A36_bc80__testmultiplegenomes.RAST.CDS.3433, Psychrobacter_sp._A36_bc80__testmultiplegenomes.RAST.CDS.2225, Psychrobacter_sp._A36_bc80__testmultiplegenomes.RAST.CDS.2223, Psychrobacter_sp._A36_bc80__testmultiplegenomes.RAST.CDS.2224, Psychrobacter_sp._A36_bc80__testmultiplegenomes.RAST.CDS.2233, Psychrobacter_sp._A36_bc80__testmultiplegenomes.RAST.CDS.2644, Psychrobacter_sp._A36_bc80__testmultiplegenomes.RAST.CDS.2649, Psychrobacter_sp._A36_bc80__testmultiplegenomes.RAST.CDS.2648, Psychrobacter_sp._A36_bc80__testmultiplegenomes.RAST.CDS.2645, Psychrobacter_sp._A36_bc80__testmultiplegenomes.RAST.CDS.2647, Psychrobacter_sp._A36_bc80__testmultiplegenomes.RAST.CDS.2646, Psychrobacter_sp._A36_bc80__testmultiplegenomes.RAST.CDS.2114, Psychrobacter_sp._A36_bc80__testmultiplegenomes.RAST.CDS.1793, Psychrobacter_sp._A36_bc80__testmultiplegenomes.RAST.CDS.1794, Psychrobacter_sp._A36_bc80__testmultiplegenomes.RAST.CDS.2190, Psychrobacter_sp._A36_bc80__testmultiplegenomes.RAST.CDS.1779, Psychrobacter_sp._A36_bc80__testmultiplegenomes.RAST.CDS.2189, Psychrobacter_sp._A36_bc80__testmultiplegenomes.RAST.CDS.3131, Psychrobacter_sp._A36_bc80__testmultiplegenomes.RAST.CDS.3448, Psychrobacter_sp._A36_bc80__testmultiplegenomes.RAST.CDS.2405, Psychrobacter_sp._A36_bc80__testmultiplegenomes.RAST.CDS.2406, Psychrobacter_sp._A36_bc80__testmultiplegenomes.RAST.CDS.2758, Psychrobacter_sp._A36_bc80__testmultiplegenomes.RAST.CDS.2893, Psychrobacter_sp._A36_bc80__testmultiplegenomes.RAST.CDS.2757, Psychrobacter_sp._A36_bc80__testmultiplegenomes.RAST.CDS.796, Psychrobacter_sp._A36_bc80__testmultiplegenomes.RAST.CDS.931, Psychrobacter_sp._A36_bc80__testmultiplegenomes.RAST.CDS.1651, Psychrobacter_sp._A36_bc80__testmultiplegenomes.RAST.CDS.1650, Psychrobacter_sp._A36_bc80__testmultiplegenomes.RAST.CDS.1649

Subsystem: Transport